EMBL GEMs Rhodomicrobium sp R RK 3: Glycerolipid metabolism
Organism: Rhodomicrobium sp R RK 3
3 reactions and 4 genes.
The model file names no subsystems; reactions are grouped by the subsystem or pathway that their identifiers have in BiGG, VMH, KEGG or MetaCyc, so a group may be only a fragment of its pathway.

- D-Glyceraldehyde + H+ + Nicotinamide adenine dinucleotide phosphate - reduced → Glycerol + Nicotinamide adenine dinucleotide phosphate in the cytosol. Alcohol dehydrogenase  glycerol  NADP (EC 1.1.1.72), encoded by WP_088344316.1.
- ATP + Dihydroxyacetone → ADP + Dihydroxyacetone phosphate + H+ in the cytosol. Dihydroxyacetone kinase (EC 2.7.1.29), encoded by WP_088348476.1.
- D-Glyceraldehyde + H2O + Nicotinamide adenine dinucleotide → (R)-Glycerate + 2 H+ + Nicotinamide adenine dinucleotide - reduced in the cytosol. D-Glyceraldehyde dehydrogenase (EC 1.2.1.3), encoded by WP_088344847.1 or WP_088345422.1.

Genes: WP_088344316.1, WP_088348476.1, WP_088344847.1, WP_088345422.1